One subsystem of 2014_09_16_model (marichards/methanococcus), a genome-scale metabolic model of an organism or community that the file does not name: 31 reactions and 24 genes.
The model file names no subsystems; reactions are grouped by the subsystem or pathway that their identifiers have in BiGG, VMH, KEGG or MetaCyc, so a group may be only a fragment of its pathway.

reaction | equation | compartment | EC | gene rule | PMID
Ribonucleotide reductase: ATP | Reduced thioredoxin + ATP -> Oxidized thioredoxin + H2O + dATP | cytosol | 1.17.4.2 | mmp0227 | -
ATP:nucleoside-diphosphate phosphatransferase | ATP + dADP <-> ADP + dATP | cytosol | 2.7.4.6 | mmp0283 | -
ATP:inosine 5'-phosphotransferase | ATP + Inosine <-> ADP + IMP | cytosol | 2.7.1.73 | mmp0418 | -
IMP 1,2-hydrolase (decyclizing) | H2O + IMP <-> FAICAR | cytosol | 2.1.2.3, 3.5.4.10 | mmp1373 or mmp1310 | -
IMP:NAD+ oxidoreductase | H2O + NAD + IMP <-> H + NADH + XMP | cytosol | 1.1.1.205 | mmp0133 | -
Xanthosine-5'-phosphate:L-glutamine amido-ligase (AMP-forming) | H2O + ATP + L-Glutamine + XMP -> H + PPi + L-Glutamate + AMP + GMP | cytosol | 6.3.5.2 | mmp0894 and mmp1445 | -
ATP:inosine 5'-phosphotransferase | ATP + Guanosine <-> ADP + GMP | cytosol | 2.7.1.73 | mmp0418 | -
IMP:L-aspartate ligase (GDP-forming) | L-Aspartate + GTP + IMP -> 2 H + Phosphate + Adenylosuccinate + GDP | cytosol | 6.3.4.4 | mmp1432 | -
N6-(1,2-Dicarboxyethyl)AMP AMP-lyase | Adenylosuccinate <-> Fumarate + AMP | cytosol | 4.3.2.2 | mmp0971 | -
1-(5'-Phosphoribosyl)-5-amino-4-(N-succinocarboxamide)-imidazole | SAICAR <-> Fumarate + AICAR | cytosol | 4.3.2.2 | mmp0971 | -
10-Formyltetrahydrofolate:5'-phosphoribosyl-5-amino-4- | AICAR + 10-Formyltetrahydrofolate -> FAICAR + Tetrahydrofolate | cytosol | 2.1.2.3 | - | -
10-Formyltetrahydrofolate:5'-phosphoribosylglycinamide | H + N-Formyl-GAR + Tetrahydrofolate -> GAR + 10-Formyltetrahydrofolate | cytosol | 2.1.2.2 | mmp0178 or mmp0179 | -
1-(5-Phosphoribosyl)-5-amino-4-carboxyimidazole:L-aspartate ligase | 5'-Phosphoribosyl-4-carboxy-5-aminoimidazole + ATP + L-Aspartate -> 2 H + Phosphate + ADP + SAICAR | cytosol | 6.3.2.6 | mmp0540 | -
5'-Phosphoribosylformylglycinamide:L-glutamine amido-ligase | H2O + ATP + L-Glutamine + N-Formyl-GAR -> H + Phosphate + ADP + 5'-Phosphoribosylformylglycinamidine + L-Glutamate | cytosol | 6.3.5.3 | mmp0178 and (mmp0179 or mmp0882) and mmp0179 | -
2-(Formamido)-N1-(5-phosphoribosyl)acetamidine cyclo-ligase | ATP + 5'-Phosphoribosylformylglycinamidine <-> H + Phosphate + ADP + AIR | cytosol | 6.3.3.1 | mmp1254 or mmp0882 | -
ADPribose ribophosphohydrolase | H2O + ADPribose -> ribose-5-phosphate + AMP | cytosol | 3.6.1.-, 3.6.1.13, 3.6.1.21 | mmp0339 | -
5'-Inosinate phosphoribohydrolase | ribose-5-phosphate + HYXN -> H2O + IMP | cytosol | 3.2.2.12 | - | -
ATP:nucleoside-diphosphate phosphatransferase | ATP + IDP <-> ADP + ITP | cytosol | 2.7.4.6 | mmp0283 | -
Ribonucleotide reductase: GTP | Reduced thioredoxin + GTP -> Oxidized thioredoxin + H2O + dGTP | cytosol | 1.17.4.2 | mmp0227 | -
ATP:nucleoside-diphosphate phosphatransferase | ATP + dGDP <-> ADP + dGTP | cytosol | 2.7.4.6 | mmp0283 | -
5-Phosphoribosylamine:pyrophosphate phosphoribosyltransferase | H2O + L-Glutamine + PRPP -> PPi + L-Glutamate + 5-Phosphoribosylamine | cytosol | 2.4.2.14 | mmp1146 | -
5-Phospho-D-ribosylamine:glycine ligase (ADP-forming) | ATP + Glycine + 5-Phosphoribosylamine -> H + Phosphate + ADP + GAR | cytosol | 6.3.4.13 | mmp0392 | -
1-(5-Phospho-D-ribosyl)-5-amino-4-imidazolecarboxylate carboxy-lyase | H + 5'-Phosphoribosyl-4-carboxy-5-aminoimidazole -> CO2 + AIR | cytosol | 4.1.1.21 | mmp0282 | -
AMP:pyrophosphate phosphoribosyltransferase | Adenine + PRPP -> PPi + AMP | cytosol | 2.4.2.7, 2.4.2.8 | mmp0660 or mmp0145 | -
ATP pyrophosphate-lyase (cyclizing) | ATP -> PPi + cAMP | cytosol | 4.6.1.1 | mmp1064 or mmp1120 | -
ATP:nucleoside-diphosphate phosphatransferase | ATP + GDP <-> ADP + GTP | cytosol | 2.7.4.6 | mmp0283 | -
ATP phosphohydrolase (protein-secreting) | H2O + ATP -> H + Phosphate + ADP | cytosol | 3.6.1.15, 3.6.1.3, 3.6.1.5 | - | -
rxn04457 | H + 5-Hydroxy-2-oxo-4-ureido-2_5-dihydro-1H-imidazole-5-carboxylate -> CO2 + R-Allantoin | cytosol | - | - | -
rxn04456 | H + 5-Hydroxy-2-oxo-4-ureido-2_5-dihydro-1H-imidazole-5-carboxylate -> CO2 + Allantoin | cytosol | 4.1.1.- | - | -
ATP:sulfate adenylyltransferase | H + ATP + Sulfate -> PPi + APS | cytosol | 2.7.7.4 | mmp0941 | -
ATP:adenosine 5'-phosphotransferase | ATP + Adenosine -> ADP + AMP | cytosol | 2.7.1.20, 2.7.1.74 | mmp0418 | -

Genes: mmp1254, mmp0882, mmp0227, mmp0418, mmp0283, mmp1373, mmp1310, mmp0971, mmp0540, mmp0178, mmp0179, mmp0339, mmp1146, mmp0133, mmp0282, mmp0660, mmp0145, mmp1432, mmp1064, mmp1120, mmp0392, mmp0894, mmp1445, mmp0941

Subsystem: Purine metabolism